One subsystem of AGORA2 Streptococcus agalactiae STIR CD 01, a genome-scale metabolic model of Streptococcus agalactiae STIR CD 01, version 2.01: 19 reactions and 12 genes.

1. beta-fructofuranosidase, EC 3.2.1.26
   Water + Sucrose 6-phosphate => D-Fructose + D-Glucose 6-phosphate  (cytosol)

2. glycogen synthase (ADPGlc), EC 2.4.1.21
   ADP alpha-D-glucoside(2-) => ADP + Glycogen + proton  (cytosol)
   Genes: SAG0120_RS0105855

3. glycogen phosphorylase
   Glycogen + hydrogenphosphate => D-Glucose 1-phosphate  (cytosol)
   Genes: SAG0120_RS0109785 or glgP [WP_000197731.1]

4. 3 phospho D glyceroyl phosphate alpha D glucose 1 phosphate 6 phosphotransferase
   3-Phospho-D-glyceroyl phosphate + D-Glucose 1-phosphate => 3-Phospho-D-glycerate + Alpha-D-Glucose 1,6-bisphosphate  (cytosol)
   Genes: SAG0120_RS0102515

5. D Glucose 1 phosphate D glucose 1 phosphate 6 phosphotransferase irreversible
   2 D-Glucose 1-phosphate + proton => Alpha-D-Glucose 1,6-bisphosphate + D-glucose  (cytosol)
   Genes: WP_001062634.1

6. Sucrose:sucrose 1F-beta-D-fructosyltransferase
   2 Sucrose <=> 1F-beta-D-Fructosylsucrose + D-glucose  (cytosol)
   Genes: SAG0120_RS0106950 or QOR44_RS01680 [WP_000276183.1]

7. Maltodextrin phosphorylase (maltopentaose), EC 2.4.1.1
   maltopentaose + hydrogenphosphate <=> D-Glucose 1-phosphate + Maltotetraose  (cytosol)
   Genes: glgP [WP_000197731.1] or SAG0120_RS0109785

8. Maltodextrin phosphorylase (maltohexaose), EC 2.4.1.1
   Maltohexaose + hydrogenphosphate <=> D-Glucose 1-phosphate + maltopentaose  (cytosol)
   Genes: glgP [WP_000197731.1] or SAG0120_RS0109785

9. Maltodextrin phosphorylase (maltoheptaose), EC 2.4.1.1
   maltoheptaose + hydrogenphosphate <=> D-Glucose 1-phosphate + Maltohexaose  (cytosol)
   Genes: glgP [WP_000197731.1] or SAG0120_RS0109785

10. Amylomaltase (maltohexaose), EC 2.4.1.25
   Maltose + Maltohexaose => D-glucose + maltoheptaose  (cytosol)
   Genes: SAG0120_RS0109790

11. Amylomaltase (maltopentaose), EC 2.4.1.25
   Maltose + maltopentaose => D-glucose + Maltohexaose  (cytosol)
   Genes: SAG0120_RS0109790

12. Amylomaltase (maltotetraose), EC 2.4.1.25
   Maltose + Maltotetraose => D-glucose + maltopentaose  (cytosol)
   Genes: SAG0120_RS0109790

13. maltose-6-phosphate hydrolase, EC 3.2.1.122
   Water + Maltose 6-phosphate => D-Glucose 6-phosphate + D-glucose  (cytosol)

14. Maltodextrin Glucosidase (Maltotriose), EC 3.2.1.20
   Water + maltotriose => D-glucose + Maltose  (cytosol)

15. Amylomaltase (maltotriose), EC 2.4.1.25
   Maltose + maltotriose => D-glucose + Maltotetraose  (cytosol)
   Genes: SAG0120_RS0109790

16. maltose O-acetyltransferase, EC 2.3.1.79
   Acetyl-CoA + Maltose <=> Acetyl-maltose + Coenzyme A  (cytosol)
   Genes: SAG0120_RS0108800

17. pullulane hydrolysis by alpha-1,6 pullulanase and alpha-amylase, EC 3.2.1.41
   399 Water + pullulan (n=1200 repeat units, alpha-1,4 and alph-1,6 bounds) => 400 maltotriose  (extracellular space)

18. trehalose-6-phosphate hydrolase, EC 3.2.1.93
   Water + alpha,alpha-Trehalose 6-phosphate => D-Glucose 6-phosphate + D-glucose  (cytosol)
   Genes: SAG0120_RS0102115

19. Alpha, Alpha-Trehalase, EC 3.2.1.28
   Water + Trehalose => 2 D-glucose  (cytosol)
   Genes: SAG0120_RS0105710 or WP_000966719.1

Genes: SAG0120_RS0109790, SAG0120_RS0102515, WP_001062634.1, SAG0120_RS0109785, glgP, SAG0120_RS0105855, SAG0120_RS0108800, SAG0120_RS0106950, QOR44_RS01680, SAG0120_RS0102115, SAG0120_RS0105710, WP_000966719.1

Subsystem: Starch and sucrose metabolism